Xylan Metabolism in an organism or community that the file does not name
Subsystem of SRR9206215.asm1 (Gibbons-Lab/2021_microbiome_course_data), a genome-scale metabolic model of an organism or community that the file does not name. It holds 4 reactions and 2 genes.
The model file names no subsystems; reactions are grouped by the subsystem or pathway that their identifiers have in BiGG, VMH, KEGG or MetaCyc, so a group may be only a fragment of its pathway.

1. Alpha-glucuronidase, de-branching xylan (GLCURS1)
   H2O + Xylan (4 backbone units, 1 glcur side chain) <=> D-Glucuronate + Xylotetraose  (cytosol)

2. Exo-xylosidase (XYLOS1)
   3 H2O + Xylotetraose <=> 4 D-Xylose  (cytosol)
   Genes: k141_89_17 or k141_89_24

3. Exo-xylosidase (XYLOS2)
   2 H2O + Xylotriose <=> 3 D-Xylose  (cytosol)
   Genes: k141_89_17 or k141_89_24

4. Exo-xylosidase (XYLOS3)
   H2O + Xylobiose <=> 2 D-Xylose  (cytosol)
   Genes: k141_89_17 or k141_89_24

Genes: k141_89_17, k141_89_24